# Metabolic pathways - Thermaerobacter sp. FW80 (part 2 of 5)
KEGG pathway thef01100
Organism: Thermaerobacter sp. FW80 (Prokaryotes > Bacteria > Clostridia > Thermaerobacter)
The steps and any description are KEGG's general ones. This genome's genes are matched to them by orthology.

[Glycine cleavage system (module M00621, complete in this genome)]
(2) [Protein]-S8-aminomethyldihydrolipoyllysine + Tetrahydrofolate <=> Dihydrolipoylprotein + 5,10-Methylenetetrahydrofolate + Ammonia (R04125, EC 2.1.2.10). Catalysed by glycine cleavage system T protein (aminomethyltransferase): gcvT (E1B22_09620).
(3) Dihydrolipoylprotein <=> Lipoylprotein. Dihydrolipoylprotein + NAD+ <=> Lipoylprotein + NADH + H+ (R03815, EC 1.8.1.4). Catalysed by dihydrolipoyl dehydrogenase: E1B22_00500, lpdA.
(4) From the substrate of step 2: Glycine + Tetrahydrofolate <=> Ammonia + 5,10-Methylenetetrahydrofolate. Glycine + Tetrahydrofolate + NAD+ <=> 5,10-Methylenetetrahydrofolate + Ammonia + CO2 + NADH + H+ (R01221, EC 1.4.1.27). Catalysed by glycine cleavage system P protein (glycine dehydrogenase) subunit 1: E1B22_09610; glycine cleavage system P protein (glycine dehydrogenase) subunit 2: E1B22_09605; dihydrolipoyl dehydrogenase: E1B22_00500, lpdA; glycine cleavage system T protein (aminomethyltransferase): gcvT; glycine cleavage system H protein: gcvH (E1B22_09615).

[Leucine biosynthesis, 2-oxoisovalerate => 2-oxoisocaproate (module M00432, complete in this genome)]
(1) 3-Methyl-2-oxobutanoic acid + Acetyl-CoA <=> alpha-Isopropylmalate. alpha-Isopropylmalate + CoA <=> Acetyl-CoA + 3-Methyl-2-oxobutanoic acid + H2O (R01213, EC 2.3.3.13). Catalysed by 2-isopropylmalate synthase: E1B22_00420.
(2) alpha-Isopropylmalate => (2R,3S)-3-Isopropylmalate. alpha-Isopropylmalate <=> 2-Isopropylmaleate + H2O (R03968, EC 4.2.1.33). Catalysed by 3-isopropylmalate/(R)-2-methylmalate dehydratase large subunit: leuC (E1B22_00425), E1B22_01020; 3-isopropylmalate/(R)-2-methylmalate dehydratase small subunit: leuD (E1B22_00430), E1B22_01015. Then: (2R,3S)-3-Isopropylmalate <=> 2-Isopropylmaleate + H2O (R04001, EC 4.2.1.33). Catalysed by 3-isopropylmalate/(R)-2-methylmalate dehydratase large subunit: leuC, E1B22_01020; 3-isopropylmalate/(R)-2-methylmalate dehydratase small subunit: leuD, E1B22_01015.
(3) (2R,3S)-3-Isopropylmalate <=> 4-Methyl-2-oxopentanoate. (2R,3S)-3-Isopropylmalate + NAD+ <=> (2S)-2-Isopropyl-3-oxosuccinate + NADH + H+ (R04426, EC 1.1.1.85). Catalysed by 3-isopropylmalate dehydrogenase: leuB (E1B22_00435). Then: 4-Methyl-2-oxopentanoate + CO2 <=> (2S)-2-Isopropyl-3-oxosuccinate (R01652). Non-enzymatic.

[Proline degradation, proline => glutamate (module M00970, complete in this genome)]
(1) L-Proline <=> (S)-1-Pyrroline-5-carboxylate. L-Proline + Quinone <=> (S)-1-Pyrroline-5-carboxylate + Hydroquinone (R01253, EC 1.5.5.2). Catalysed by proline dehydrogenase: E1B22_06610.
(2) (S)-1-Pyrroline-5-carboxylate <=> L-Glutamate 5-semialdehyde. L-Glutamate 5-semialdehyde <=> (S)-1-Pyrroline-5-carboxylate + H2O (R03314). Non-enzymatic.
(3) L-Glutamate 5-semialdehyde <=> L-Glutamate. L-Glutamate 5-semialdehyde + NADP+ + H2O <=> L-Glutamate + NADPH + H+ (R13148, EC 1.2.1.88). Catalysed by 1-pyrroline-5-carboxylate dehydrogenase: pruA (E1B22_02995).

[UDP-GlcA/GalA biosynthesis, UDP-Glc => UDP-GlcA => UDP-GalA (module M00999, complete in this genome)]
(1) UDP-glucose <=> UDP-glucuronate. UDP-glucose + H2O + 2 NAD+ <=> UDP-glucuronate + 2 NADH + 2 H+ (R00286, EC 1.1.1.22). Catalysed by UDPglucose 6-dehydrogenase: E1B22_07215.
(2) UDP-glucuronate <=> UDP-D-galacturonate (R01385, EC 5.1.3.6). Catalysed by UDP-glucuronate 4-epimerase: E1B22_06135.

[Reductive citrate cycle (Arnon-Buchanan cycle) (module M00173, partly present)]
(1) Acetyl-CoA <=> Pyruvate. 2 Reduced ferredoxin + Acetyl-CoA + CO2 + 2 H+ <=> 2 Oxidized ferredoxin + Pyruvate + CoA (R01196, EC 1.2.7.11). Catalysed by 2-oxoglutarate/2-oxoacid ferredoxin oxidoreductase subunit alpha: E1B22_10435, E1B22_10815, E1B22_11035; 2-oxoglutarate/2-oxoacid ferredoxin oxidoreductase subunit beta: E1B22_10440, E1B22_10810, E1B22_11040.
(2) Pyruvate <=> Phosphoenolpyruvate. ATP + Pyruvate + Orthophosphate <=> AMP + Phosphoenolpyruvate + Diphosphate (R00206, EC 2.7.9.1). Catalysed by pyruvate, orthophosphate dikinase: E1B22_02465.
(3) Phosphoenolpyruvate <=> Oxaloacetate. Orthophosphate + Oxaloacetate <=> H2O + Phosphoenolpyruvate + CO2 (R00345, EC 4.1.1.31). Catalysed by phosphoenolpyruvate carboxylase: E1B22_00155.
(4) Oxaloacetate <=> (S)-Malate. Reaction R00342 (mdh), as in step 10 of module M00009.
(5) (S)-Malate <=> Fumarate. Reaction R01082 (E1B22_11785), as in step 9 of module M00009.
(6) Fumarate <=> Succinate. Reaction R02164 (E1B22_04130, E1B22_04135, sdhC, E1B22_04125), as in step 8 of module M00009.
(7) Succinate <=> Succinyl-CoA. Reaction R00405 (sucD, sucC), as in step 7 of module M00009.
(8) Succinyl-CoA <=> 2-Oxoglutarate. Reaction R01197 (E1B22_10435, E1B22_10815, E1B22_11035, E1B22_10440, E1B22_10810, E1B22_11040), as in the alternative to steps 4-5 of module M00009.
(9) 2-Oxoglutarate <=> Isocitrate. Reaction R00267 (E1B22_11935), as in step 3 of module M00009.
(10) Isocitrate <=> cis-Aconitate. Reaction R01900 (E1B22_11940), as in step 2 of module M00009.
(11) cis-Aconitate <=> Citrate. Reaction R01325 (E1B22_11940), as in step 2 of module M00009.
(12) Citrate <=> (3S)-Citryl-CoA. Reaction R01322. No gene is listed for this step.
(13) (3S)-Citryl-CoA <=> Oxaloacetate + Acetyl-CoA. Reaction R00354. No gene is listed for this step.

[Heme biosynthesis, plants and bacteria, glutamate => heme (module M00121, partly present)]
(1) L-Glutamate <=> L-Glutamyl-tRNA(Glu). tRNA(Glu) + L-Glutamate + ATP <=> L-Glutamyl-tRNA(Glu) + Diphosphate + AMP (R05578, EC 6.1.1.24). Catalysed by nondiscriminating glutamyl-tRNA synthetase: E1B22_03865.
(2) L-Glutamyl-tRNA(Glu) <=> (S)-4-Amino-5-oxopentanoate. L-Glutamyl-tRNA(Glu) + NADPH + H+ <=> (S)-4-Amino-5-oxopentanoate + tRNA(Glu) + NADP+ (R04109, EC 1.2.1.70). Catalysed by glutamyl-tRNA reductase: E1B22_09940.
(3) (S)-4-Amino-5-oxopentanoate <=> 5-Aminolevulinate. 5-Aminolevulinate <=> (S)-4-Amino-5-oxopentanoate (R02272, EC 5.4.3.8). Catalysed by glutamate-1-semialdehyde 2,1-aminomutase: hemL (E1B22_02980).
(4) 5-Aminolevulinate <=> Porphobilinogen. 2 5-Aminolevulinate <=> Porphobilinogen + 2 H2O (R00036, EC 4.2.1.24). Catalysed by porphobilinogen synthase: hemB (E1B22_09920).
(5) Porphobilinogen <=> Hydroxymethylbilane. 4 Porphobilinogen + H2O <=> Hydroxymethylbilane + 4 Ammonia (R00084, EC 2.5.1.61). Catalysed by hydroxymethylbilane synthase: hemC (E1B22_09930).
(6) Hydroxymethylbilane <=> Uroporphyrinogen III. Hydroxymethylbilane <=> Uroporphyrinogen III + H2O (R03165, EC 4.2.1.75). Catalysed by uroporphyrinogen III methyltransferase / synthase: E1B22_09925.
(7) Uroporphyrinogen III <=> Coproporphyrinogen III. Uroporphyrinogen III <=> Coproporphyrinogen III + 4 CO2 (R03197, EC 4.1.1.37). Catalysed by uroporphyrinogen decarboxylase: hemE (E1B22_05440).
(8) Coproporphyrinogen III <=> Protoporphyrinogen IX. Reaction R03220 or R06895. No gene is listed for this step.
(9) Protoporphyrinogen IX <=> Protoporphyrin. Protoporphyrinogen IX + 3 Oxygen <=> Protoporphyrin + 3 Hydrogen peroxide (R03222, EC 1.3.3.4). Catalysed by protoporphyrinogen/coproporphyrinogen III oxidase: hemG (E1B22_07410).
(10) Protoporphyrin <=> Heme. Protoporphyrin + Fe2+ <=> Heme + 2 H+ (R00310, EC 4.98.1.1). Catalysed by protoporphyrin/coproporphyrin ferrochelatase: E1B22_07405.

[Riboflavin biosynthesis, plants and bacteria, GTP => riboflavin/FMN/FAD (module M00125, partly present)]
(1) GTP <=> 2,5-Diamino-6-(5-phospho-D-ribosylamino)pyrimidin-4(3H)-one. GTP + 4 H2O <=> Formate + 2,5-Diamino-6-(5-phospho-D-ribosylamino)pyrimidin-4(3H)-one + 2 Orthophosphate (R00425, EC 3.5.4.25). Catalysed by 3,4-dihydroxy 2-butanone 4-phosphate synthase / GTP cyclohydrolase II: ribB (E1B22_10720).
(2) 2,5-Diamino-6-(5-phospho-D-ribosylamino)pyrimidin-4(3H)-one <=> 5-Amino-6-(5'-phosphoribosylamino)uracil. 2,5-Diamino-6-(5-phospho-D-ribosylamino)pyrimidin-4(3H)-one + H2O <=> 5-Amino-6-(5'-phosphoribosylamino)uracil + Ammonia (R03459, EC 3.5.4.26). Catalysed by diaminohydroxyphosphoribosylaminopyrimidine deaminase / 5-amino-6-(5-phosphoribosylamino)uracil reductase: ribD (E1B22_10725).
(3) 5-Amino-6-(5'-phosphoribosylamino)uracil <=> 5-Amino-6-(5'-phospho-D-ribitylamino)uracil. 5-Amino-6-(5'-phospho-D-ribitylamino)uracil + NADP+ <=> 5-Amino-6-(5'-phosphoribosylamino)uracil + NADPH + H+ (R03458, EC 1.1.1.193). Catalysed by diaminohydroxyphosphoribosylaminopyrimidine deaminase / 5-amino-6-(5-phosphoribosylamino)uracil reductase: ribD.
(4) 5-Amino-6-(5'-phospho-D-ribitylamino)uracil <=> 5-Amino-6-(1-D-ribitylamino)uracil. 5-Amino-6-(5'-phospho-D-ribitylamino)uracil + H2O <=> 5-Amino-6-(1-D-ribitylamino)uracil + Orthophosphate (R07280, EC 3.1.3.104). Catalysed by 5-amino-6-(5-phospho-D-ribitylamino)uracil phosphatase: E1B22_04475.
(5) New starting compound: D-Ribulose 5-phosphate <=> L-3,4-Dihydroxybutan-2-one 4-phosphate. D-Ribulose 5-phosphate <=> L-3,4-Dihydroxybutan-2-one 4-phosphate + Formate (R07281, EC 4.1.99.12). Catalysed by 3,4-dihydroxy 2-butanone 4-phosphate synthase / GTP cyclohydrolase II: ribB.
(6) 5-Amino-6-(1-D-ribitylamino)uracil + L-3,4-Dihydroxybutan-2-one 4-phosphate <=> 6,7-Dimethyl-8-(D-ribityl)lumazine. 5-Amino-6-(1-D-ribitylamino)uracil + L-3,4-Dihydroxybutan-2-one 4-phosphate <=> 6,7-Dimethyl-8-(D-ribityl)lumazine + 2 H2O + Orthophosphate (R04457, EC 2.5.1.78). Catalysed by 6,7-dimethyl-8-ribityllumazine synthase: E1B22_10715.
(7) 6,7-Dimethyl-8-(D-ribityl)lumazine <=> Riboflavin. Reaction R00066. No gene is listed for this step.
(8) Riboflavin <=> FMN. ATP + Riboflavin <=> ADP + FMN (R00549, EC 2.7.1.26). Catalysed by riboflavin kinase / FMN adenylyltransferase: E1B22_08790.
(9) FMN <=> FAD. ATP + FMN <=> Diphosphate + FAD (R00161, EC 2.7.7.2). Catalysed by riboflavin kinase / FMN adenylyltransferase: E1B22_08790.

[De novo purine biosynthesis, PRPP + glutamine => IMP (module M00048, partly present)]
(1) 5-Phospho-alpha-D-ribose 1-diphosphate + L-Glutamine <=> 5-Phosphoribosylamine. 5-Phosphoribosylamine + Diphosphate + L-Glutamate <=> L-Glutamine + 5-Phospho-alpha-D-ribose 1-diphosphate + H2O (R01072, EC 2.4.2.14). Catalysed by amidophosphoribosyltransferase: purF (E1B22_10750).
(2) 5-Phosphoribosylamine <=> 5'-Phosphoribosylglycinamide. ATP + 5-Phosphoribosylamine + Glycine <=> ADP + Orthophosphate + 5'-Phosphoribosylglycinamide (R04144, EC 6.3.4.13). Catalysed by phosphoribosylamine---glycine ligase: purD (E1B22_10730).
(3) 5'-Phosphoribosylglycinamide <=> 5'-Phosphoribosyl-N-formylglycinamide. 10-Formyltetrahydrofolate + 5'-Phosphoribosylglycinamide <=> Tetrahydrofolate + 5'-Phosphoribosyl-N-formylglycinamide (R04325, EC 2.1.2.2). Catalysed by phosphoribosylglycinamide formyltransferase 1: E1B22_10740.
(4) 5'-Phosphoribosyl-N-formylglycinamide <=> 2-(Formamido)-N1-(5'-phosphoribosyl)acetamidine. ATP + 5'-Phosphoribosyl-N-formylglycinamide + L-Glutamine + H2O <=> ADP + Orthophosphate + 2-(Formamido)-N1-(5'-phosphoribosyl)acetamidine + L-Glutamate (R04463, EC 6.3.5.3). Catalysed by phosphoribosylformylglycinamidine synthase subunit PurS: purS (E1B22_10765).
(5) 2-(Formamido)-N1-(5'-phosphoribosyl)acetamidine <=> Aminoimidazole ribotide. ATP + 2-(Formamido)-N1-(5'-phosphoribosyl)acetamidine <=> ADP + Orthophosphate + Aminoimidazole ribotide (R04208, EC 6.3.3.1). Catalysed by phosphoribosylformylglycinamidine cyclo-ligase: E1B22_10745.
(6) Aminoimidazole ribotide <=> 5-Carboxyamino-1-(5-phospho-D-ribosyl)imidazole. Reaction R07404. No gene is listed for this step.
(7) 5-Carboxyamino-1-(5-phospho-D-ribosyl)imidazole <=> 1-(5-Phospho-D-ribosyl)-5-amino-4-imidazolecarboxylate. Reaction R07405. No gene is listed for this step.
(8) 1-(5-Phospho-D-ribosyl)-5-amino-4-imidazolecarboxylate <=> 1-(5'-Phosphoribosyl)-5-amino-4-(N-succinocarboxamide)-imidazole. ATP + 1-(5-Phospho-D-ribosyl)-5-amino-4-imidazolecarboxylate + L-Aspartate <=> ADP + Orthophosphate + 1-(5'-Phosphoribosyl)-5-amino-4-(N-succinocarboxamide)-imidazole (R04591, EC 6.3.2.6). Catalysed by phosphoribosylaminoimidazole-succinocarboxamide synthase: E1B22_10770.
(9) 1-(5'-Phosphoribosyl)-5-amino-4-(N-succinocarboxamide)-imidazole <=> 1-(5'-Phosphoribosyl)-5-amino-4-imidazolecarboxamide. Reaction R04559. No gene is listed for this step.
(10) 1-(5'-Phosphoribosyl)-5-amino-4-imidazolecarboxamide <=> 1-(5'-Phosphoribosyl)-5-formamido-4-imidazolecarboxamide. 10-Formyltetrahydrofolate + 1-(5'-Phosphoribosyl)-5-amino-4-imidazolecarboxamide <=> Tetrahydrofolate + 1-(5'-Phosphoribosyl)-5-formamido-4-imidazolecarboxamide (R04560, EC 2.1.2.3). Catalysed by phosphoribosylaminoimidazolecarboxamide formyltransferase / IMP cyclohydrolase: E1B22_10735.
(11) 1-(5'-Phosphoribosyl)-5-formamido-4-imidazolecarboxamide <=> IMP. IMP + H2O <=> 1-(5'-Phosphoribosyl)-5-formamido-4-imidazolecarboxamide (R01127, EC 3.5.4.10). Catalysed by phosphoribosylaminoimidazolecarboxamide formyltransferase / IMP cyclohydrolase: E1B22_10735.

[Methionine biosynthesis, aspartate => homoserine => methionine (module M00017, partly present)]
(1) L-Aspartate <=> 4-Phospho-L-aspartate. Reaction R00480 (E1B22_05550, dapG), as in step 1 of module M00527.
(2) 4-Phospho-L-aspartate <=> L-Aspartate 4-semialdehyde. Reaction R02291 (E1B22_08840), as in step 2 of module M00527.
(3) L-Aspartate 4-semialdehyde <=> L-Homoserine. Reaction R01773 (E1B22_10070), as in step 3 of module M00018. Alternatively: Reaction R01775 (E1B22_10070), as in step 3 of module M00018.
(4) L-Homoserine <=> O-Succinyl-L-homoserine. Succinyl-CoA + L-Homoserine <=> CoA + O-Succinyl-L-homoserine (R01777, EC 2.3.1.46). Catalysed by homoserine O-acetyltransferase/O-succinyltransferase: E1B22_10075.
(5) O-Succinyl-L-homoserine <=> L-Cystathionine. Reaction R03260. No gene is listed for this step.
(6) From the product of step 3: L-Homoserine <=> O-Phospho-L-homoserine. Reaction R01771 (thrB), as in step 4 of module M00018.
(7) O-Phospho-L-homoserine <=> L-Cystathionine. Reaction R13363. No gene is listed for this step.
(8) L-Cystathionine <=> L-Homocysteine. Reaction R01286. No gene is listed for this step.
(9) L-Homocysteine <=> L-Methionine. 5-Methyltetrahydrofolate + L-Homocysteine <=> Tetrahydrofolate + L-Methionine (R00946, EC 2.1.1.13). Catalysed by methionine synthase / methylenetetrahydrofolate reductase (NADH): E1B22_11625. Alternatively: 5-Methyltetrahydropteroyltri-L-glutamate + L-Homocysteine <=> Tetrahydropteroyltri-L-glutamate + L-Methionine (R04405, EC 2.1.1.14). Catalysed by 5-methyltetrahydropteroyltriglutamate--homocysteine methyltransferase: metE (E1B22_11645).

[Pimeloyl-ACP biosynthesis, BioC-BioH pathway, malonyl-ACP => pimeloyl-ACP (module M00572, partly present)]
(1) Malonyl-[acyl-carrier protein] <=> Malonyl-[acp] methyl ester. Reaction R09543. No gene is listed for this step.
(2) Malonyl-[acp] methyl ester <=> 3-Ketoglutaryl-[acp] methyl ester. Malonyl-[acp] methyl ester + Malonyl-[acyl-carrier protein] <=> 3-Ketoglutaryl-[acp] methyl ester + CO2 + Acyl-carrier protein (R10115, EC 2.3.1.179). Catalysed by 3-oxoacyl-[acyl-carrier-protein] synthase II: fabF.
(3) 3-Ketoglutaryl-[acp] methyl ester <=> 3-Hydroxyglutaryl-[acp] methyl ester. 3-Ketoglutaryl-[acp] methyl ester + NADPH + H+ <=> 3-Hydroxyglutaryl-[acp] methyl ester + NADP+ (R10116, EC 1.1.1.100). Catalysed by 3-oxoacyl-[acyl-carrier protein] reductase: E1B22_00570, E1B22_00975, E1B22_07305, fabG.
(4) 3-Hydroxyglutaryl-[acp] methyl ester <=> Enoylglutaryl-[acp] methyl ester. 3-Hydroxyglutaryl-[acp] methyl ester <=> Enoylglutaryl-[acp] methyl ester + H2O (R10117, EC 4.2.1.59). Catalysed by 3-hydroxyacyl-[acyl-carrier-protein] dehydratase: fabZ.
(5) Enoylglutaryl-[acp] methyl ester <=> Glutaryl-[acp] methyl ester. Enoylglutaryl-[acp] methyl ester + NADPH + H+ <=> Glutaryl-[acp] methyl ester + NADP+ (R10118, EC 1.3.1.10). Catalysed by enoyl-[acyl-carrier protein] reductase I: E1B22_10200.
(6) Glutaryl-[acp] methyl ester <=> 3-Ketopimeloyl-[acp] methyl ester. Glutaryl-[acp] methyl ester + Malonyl-[acyl-carrier protein] <=> 3-Ketopimeloyl-[acp] methyl ester + CO2 + Acyl-carrier protein (R10119, EC 2.3.1.179). Catalysed by 3-oxoacyl-[acyl-carrier-protein] synthase II: fabF.
(7) 3-Ketopimeloyl-[acp] methyl ester <=> 3-Hydroxypimeloyl-[acp] methyl ester. 3-Ketopimeloyl-[acp] methyl ester + NADPH + H+ <=> 3-Hydroxypimeloyl-[acp] methyl ester + NADP+ (R10120, EC 1.1.1.100). Catalysed by 3-oxoacyl-[acyl-carrier protein] reductase: E1B22_00570, E1B22_00975, E1B22_07305, fabG.
(8) 3-Hydroxypimeloyl-[acp] methyl ester <=> Enoylpimeloyl-[acp] methyl ester. 3-Hydroxypimeloyl-[acp] methyl ester <=> Enoylpimeloyl-[acp] methyl ester + H2O (R10121, EC 4.2.1.59). Catalysed by 3-hydroxyacyl-[acyl-carrier-protein] dehydratase: fabZ.
(9) Enoylpimeloyl-[acp] methyl ester <=> Pimeloyl-[acyl-carrier protein] methyl ester. Enoylpimeloyl-[acp] methyl ester + NADPH + H+ <=> Pimeloyl-[acyl-carrier protein] methyl ester + NADP+ (R10122, EC 1.3.1.10). Catalysed by enoyl-[acyl-carrier protein] reductase I: E1B22_10200.
(10) Pimeloyl-[acyl-carrier protein] methyl ester <=> Pimeloyl-[acyl-carrier protein]. Reaction R09725. No gene is listed for this step.

[Heme biosynthesis, bacteria, glutamyl-tRNA => coproporphyrin III => heme (module M00926, partly present)]
(1) L-Glutamyl-tRNA(Glu) <=> (S)-4-Amino-5-oxopentanoate. Reaction R04109 (E1B22_09940), as in step 2 of module M00121.
(2) (S)-4-Amino-5-oxopentanoate <=> 5-Aminolevulinate. Reaction R02272 (hemL), as in step 3 of module M00121.
(3) 5-Aminolevulinate <=> Porphobilinogen. Reaction R00036 (hemB), as in step 4 of module M00121.
(4) Porphobilinogen <=> Hydroxymethylbilane. Reaction R00084 (hemC), as in step 5 of module M00121.
(5) Hydroxymethylbilane <=> Uroporphyrinogen III. Reaction R03165 (E1B22_09925), as in step 6 of module M00121.
(6) Uroporphyrinogen III <=> Coproporphyrinogen III. Reaction R03197 (hemE), as in step 7 of module M00121.
(7) Coproporphyrinogen III <=> Coproporphyrin III. Coproporphyrinogen III + 3 Oxygen <=> Coproporphyrin III + 3 Hydrogen peroxide (R04178, EC 1.3.3.15). Catalysed by protoporphyrinogen/coproporphyrinogen III oxidase: hemG.
(8) Coproporphyrin III <=> Fe-coproporphyrin III. Fe-coproporphyrin III + 2 H+ <=> Coproporphyrin III + Fe2+ (R11329, EC 4.99.1.9). Catalysed by protoporphyrin/coproporphyrin ferrochelatase: E1B22_07405.
(9) Fe-coproporphyrin III <=> Heme. Reaction R11522. No gene is listed for this step.

[Histidine biosynthesis, PRPP => histidine (module M00026, partly present)]
(1) 5-Phospho-alpha-D-ribose 1-diphosphate <=> 1-(5-Phospho-D-ribosyl)-ATP. 1-(5-Phospho-D-ribosyl)-ATP + Diphosphate <=> ATP + 5-Phospho-alpha-D-ribose 1-diphosphate (R01071, EC 2.4.2.17). Catalysed by ATP phosphoribosyltransferase: E1B22_06645; ATP phosphoribosyltransferase regulatory subunit: E1B22_06650.
(2) 1-(5-Phospho-D-ribosyl)-ATP <=> Phosphoribosyl-AMP. 1-(5-Phospho-D-ribosyl)-ATP + H2O <=> Phosphoribosyl-AMP + Diphosphate (R04035, EC 3.6.1.31). Catalysed by phosphoribosyl-AMP cyclohydrolase / phosphoribosyl-ATP pyrophosphohydrolase: hisI (E1B22_06615).
(3) Phosphoribosyl-AMP <=> 5-(5-Phospho-D-ribosylaminoformimino)-1-(5-phosphoribosyl)-imidazole-4-carboxamide. Phosphoribosyl-AMP + H2O <=> 5-(5-Phospho-D-ribosylaminoformimino)-1-(5-phosphoribosyl)-imidazole-4-carboxamide (R04037, EC 3.5.4.19). Catalysed by phosphoribosyl-AMP cyclohydrolase / phosphoribosyl-ATP pyrophosphohydrolase: hisI.
(4) 5-(5-Phospho-D-ribosylaminoformimino)-1-(5-phosphoribosyl)-imidazole-4-carboxamide <=> N-(5'-Phospho-D-1'-ribulosylformimino)-5-amino-1-(5''-phospho-D-ribosyl)-4-imidazolecarboxamide (R04640, EC 5.3.1.16). Catalysed by phosphoribosylformimino-5-aminoimidazole carboxamide ribotide isomerase: E1B22_06625.
(5) N-(5'-Phospho-D-1'-ribulosylformimino)-5-amino-1-(5''-phospho-D-ribosyl)-4-imidazolecarboxamide <=> D-erythro-1-(Imidazol-4-yl)glycerol 3-phosphate. N-(5'-Phospho-D-1'-ribulosylformimino)-5-amino-1-(5''-phospho-D-ribosyl)-4-imidazolecarboxamide + L-Glutamine <=> D-erythro-1-(Imidazol-4-yl)glycerol 3-phosphate + 1-(5'-Phosphoribosyl)-5-amino-4-imidazolecarboxamide + L-Glutamate (R04558, EC 4.3.2.10). Catalysed by imidazole glycerol-phosphate synthase subunit HisF: hisF (E1B22_06620).
(6) D-erythro-1-(Imidazol-4-yl)glycerol 3-phosphate <=> 3-(Imidazol-4-yl)-2-oxopropyl phosphate. D-erythro-1-(Imidazol-4-yl)glycerol 3-phosphate <=> 3-(Imidazol-4-yl)-2-oxopropyl phosphate + H2O (R03457, EC 4.2.1.19). Catalysed by imidazoleglycerol-phosphate dehydratase: hisB (E1B22_06635).
(7) 3-(Imidazol-4-yl)-2-oxopropyl phosphate <=> L-Histidinol phosphate. L-Histidinol phosphate + 2-Oxoglutarate <=> 3-(Imidazol-4-yl)-2-oxopropyl phosphate + L-Glutamate (R03243, EC 2.6.1.9). Catalysed by histidinol-phosphate aminotransferase: E1B22_12300, E1B22_12500.
(8) L-Histidinol phosphate <=> L-Histidinol. Reaction R03013. No gene is listed for this step.
(9) L-Histidinol <=> L-Histidinal. Reaction R03012. No gene is listed for this step.
(10) L-Histidinal <=> L-Histidine. Reaction R01163. No gene is listed for this step.

[Menaquinone biosynthesis, chorismate (+ polyprenyl-PP) => menaquinol (module M00116, partly present)]
(1) Chorismate <=> Isochorismate (R01717, EC 5.4.4.2). Catalysed by menaquinone-specific isochorismate synthase: E1B22_11605.
(2) Isochorismate <=> 2-Succinyl-5-enolpyruvyl-6-hydroxy-3-cyclohexene-1-carboxylate. Isochorismate + 2-Oxoglutarate <=> 2-Succinyl-5-enolpyruvyl-6-hydroxy-3-cyclohexene-1-carboxylate + CO2 (R08165, EC 2.2.1.9). Catalysed by 2-succinyl-5-enolpyruvyl-6-hydroxy-3-cyclohexene-1-carboxylate synthase: menH (E1B22_11590).
(3) 2-Succinyl-5-enolpyruvyl-6-hydroxy-3-cyclohexene-1-carboxylate <=> (1R,6R)-6-Hydroxy-2-succinylcyclohexa-2,4-diene-1-carboxylate. Reaction R08166. No gene is listed for this step.
(4) (1R,6R)-6-Hydroxy-2-succinylcyclohexa-2,4-diene-1-carboxylate <=> 2-Succinylbenzoate. 2-Succinylbenzoate + H2O <=> (1R,6R)-6-Hydroxy-2-succinylcyclohexa-2,4-diene-1-carboxylate (R04031, EC 4.2.1.113). Catalysed by o-succinylbenzoate synthase: menC (E1B22_05980).
(5) 2-Succinylbenzoate <=> 2-Succinylbenzoyl-CoA. ATP + 2-Succinylbenzoate + CoA <=> AMP + Diphosphate + 2-Succinylbenzoyl-CoA (R04030, EC 6.2.1.26). Catalysed by o-succinylbenzoate---CoA ligase: menE (E1B22_11520).
(6) 2-Succinylbenzoyl-CoA <=> 1,4-Dihydroxy-2-naphthoyl-CoA. 2-Succinylbenzoyl-CoA <=> 1,4-Dihydroxy-2-naphthoyl-CoA + H2O (R07263, EC 4.1.3.36). Catalysed by naphthoate synthase: menB (E1B22_11585).
(7) 1,4-Dihydroxy-2-naphthoyl-CoA <=> 1,4-Dihydroxy-2-naphthoate. Reaction R07262. No gene is listed for this step.
(8) 1,4-Dihydroxy-2-naphthoate + all-trans-Polyprenyl diphosphate <=> Demethylmenaquinol. all-trans-Polyprenyl diphosphate + 1,4-Dihydroxy-2-naphthoate <=> Demethylmenaquinol + Diphosphate + CO2 (R10757, EC 2.5.1.74). Catalysed by 1,4-dihydroxy-2-naphthoate polyprenyltransferase: menA (E1B22_11610).
(9) Demethylmenaquinol <=> Menaquinol. Demethylmenaquinol + S-Adenosyl-L-methionine <=> Menaquinol + S-Adenosyl-L-homocysteine (R09736, EC 2.1.1.163). Catalysed by demethylmenaquinone methyltransferase / 2-methoxy-6-polyprenyl-1,4-benzoquinol methylase: E1B22_09945.

[C5 isoprenoid biosynthesis, non-mevalonate pathway (module M00096, partly present)]
(1) D-Glyceraldehyde 3-phosphate + Pyruvate <=> 1-Deoxy-D-xylulose 5-phosphate. Reaction R05636. No gene is listed for this step.
(2) 1-Deoxy-D-xylulose 5-phosphate <=> 2-C-Methyl-D-erythritol 4-phosphate. 2-C-Methyl-D-erythritol 4-phosphate + NADP+ <=> 1-Deoxy-D-xylulose 5-phosphate + NADPH + H+ (R05688, EC 1.1.1.267). Catalysed by 1-deoxy-D-xylulose-5-phosphate reductoisomerase: E1B22_08720.
(3) 2-C-Methyl-D-erythritol 4-phosphate <=> 4-(Cytidine 5'-diphospho)-2-C-methyl-D-erythritol. 2-C-Methyl-D-erythritol 4-phosphate + CTP <=> 4-(Cytidine 5'-diphospho)-2-C-methyl-D-erythritol + Diphosphate (R05633, EC 2.7.7.60). Catalysed by 2-C-methyl-D-erythritol 4-phosphate cytidylyltransferase / 2-C-methyl-D-erythritol 2,4-cyclodiphosphate synthase: E1B22_03370.
(4) 4-(Cytidine 5'-diphospho)-2-C-methyl-D-erythritol <=> 2-Phospho-4-(cytidine 5'-diphospho)-2-C-methyl-D-erythritol. 4-(Cytidine 5'-diphospho)-2-C-methyl-D-erythritol + ATP <=> 2-Phospho-4-(cytidine 5'-diphospho)-2-C-methyl-D-erythritol + ADP (R05634, EC 2.7.1.148). Catalysed by 4-diphosphocytidyl-2-C-methyl-D-erythritol kinase: ispE (E1B22_03965).
(5) 2-Phospho-4-(cytidine 5'-diphospho)-2-C-methyl-D-erythritol <=> 2-C-Methyl-D-erythritol 2,4-cyclodiphosphate. 2-Phospho-4-(cytidine 5'-diphospho)-2-C-methyl-D-erythritol <=> 2-C-Methyl-D-erythritol 2,4-cyclodiphosphate + CMP (R05637, EC 4.6.1.12). Catalysed by 2-C-methyl-D-erythritol 4-phosphate cytidylyltransferase / 2-C-methyl-D-erythritol 2,4-cyclodiphosphate synthase: E1B22_03370.
(6) 2-C-Methyl-D-erythritol 2,4-cyclodiphosphate <=> 1-Hydroxy-2-methyl-2-butenyl 4-diphosphate. 2-C-Methyl-D-erythritol 2,4-cyclodiphosphate + 2 Reduced ferredoxin <=> 1-Hydroxy-2-methyl-2-butenyl 4-diphosphate + H2O + 2 Oxidized ferredoxin (R08689, EC 1.17.7.1). Catalysed by (E)-4-hydroxy-3-methylbut-2-enyl-diphosphate synthase: ispG (E1B22_08730). Alternatively: 1-Hydroxy-2-methyl-2-butenyl 4-diphosphate + H2O + Oxidized flavodoxin <=> 2-C-Methyl-D-erythritol 2,4-cyclodiphosphate + Reduced flavodoxin (R10859, EC 1.17.7.3). Catalysed by (E)-4-hydroxy-3-methylbut-2-enyl-diphosphate synthase: ispG.
(7) 1-Hydroxy-2-methyl-2-butenyl 4-diphosphate <=> Isopentenyl diphosphate. 1-Hydroxy-2-methyl-2-butenyl 4-diphosphate + 2 Reduced ferredoxin + 2 H+ <=> Isopentenyl diphosphate + 2 Oxidized ferredoxin + H2O (R05884, EC 1.17.7.4). Catalysed by 4-hydroxy-3-methylbut-2-en-1-yl diphosphate reductase: E1B22_07385.
(8) Isopentenyl diphosphate <=> Dimethylallyl diphosphate. Reaction R01123. No gene is listed for this step.

[Phenylacetate degradation, phenylaxetate => acetyl-CoA/succinyl-CoA (module M00878, partly present)]
(1) Phenylacetic acid <=> Phenylacetyl-CoA. ATP + Phenylacetic acid + CoA <=> AMP + Diphosphate + Phenylacetyl-CoA (R02539, EC 6.2.1.30). Catalysed by phenylacetate-CoA ligase: E1B22_10960.
(2) Phenylacetyl-CoA <=> 2-(1,2-Epoxy-1,2-dihydrophenyl)acetyl-CoA. Phenylacetyl-CoA + Oxygen + NADPH + H+ <=> 2-(1,2-Epoxy-1,2-dihydrophenyl)acetyl-CoA + H2O + NADP+ (R09838, EC 1.14.13.149). Catalysed by ring-1,2-phenylacetyl-CoA epoxidase subunit PaaA: paaA (E1B22_02375); ring-1,2-phenylacetyl-CoA epoxidase subunit PaaB: E1B22_02370; ring-1,2-phenylacetyl-CoA epoxidase subunit PaaC: paaI (E1B22_02365); ring-1,2-phenylacetyl-CoA epoxidase subunit PaaD: paaJ (E1B22_02360).
(3) 2-(1,2-Epoxy-1,2-dihydrophenyl)acetyl-CoA <=> 2-Oxepin-2(3H)-ylideneacetyl-CoA (R09837, EC 5.3.3.18). Catalysed by 2-(1,2-epoxy-1,2-dihydrophenyl)acetyl-CoA isomerase: E1B22_02355.
(4) 2-Oxepin-2(3H)-ylideneacetyl-CoA <=> 3-Oxo-5,6-dehydrosuberyl-CoA semialdehyde. Reaction R09836. No gene is listed for this step.
(5) 3-Oxo-5,6-dehydrosuberyl-CoA semialdehyde <=> 3-Oxo-5,6-dehydrosuberyl-CoA. Reaction R09820. No gene is listed for this step.
(6) 3-Oxo-5,6-dehydrosuberyl-CoA <=> 5-Carboxy-2-pentenoyl-CoA. 3-Oxo-5,6-dehydrosuberyl-CoA + CoA <=> 5-Carboxy-2-pentenoyl-CoA + Acetyl-CoA (R09839, EC 2.3.1.223). Catalysed by 2-(1,2-epoxy-1,2-dihydrophenyl)acetyl-CoA isomerase: E1B22_02355.
(7) 5-Carboxy-2-pentenoyl-CoA <=> (3S)-3-Hydroxyadipyl-CoA. 5-Carboxy-2-pentenoyl-CoA + H2O <=> (3S)-3-Hydroxyadipyl-CoA (R06942, EC 4.2.1.17). Catalysed by enoyl-CoA hydratase: E1B22_10635.
(8) (3S)-3-Hydroxyadipyl-CoA <=> 3-Oxoadipyl-CoA. (3S)-3-Hydroxyadipyl-CoA + NAD+ <=> 3-Oxoadipyl-CoA + NADH + H+ (R06941, EC 1.1.1.157). Catalysed by 3-hydroxybutyryl-CoA dehydrogenase: E1B22_02350.
(9) 3-Oxoadipyl-CoA <=> Succinyl-CoA. Succinyl-CoA + Acetyl-CoA <=> CoA + 3-Oxoadipyl-CoA (R00829, EC 2.3.1.16). Catalysed by acetyl-CoA acyltransferase: E1B22_05620, E1B22_08165.

[Cobalamin biosynthesis, cobyrinate a,c-diamide => cobalamin (module M00122, partly present)]
(1) Cob(II)yrinate a,c diamide <=> Adenosyl cobyrinate a,c diamide. 2 ATP + 2 Cob(II)yrinate a,c diamide + [Reduced NADPH---hemoprotein reductase] <=> 2 Triphosphate + 2 Adenosyl cobyrinate a,c diamide + [Oxidized NADPH---hemoprotein reductase] (R12184, EC 2.5.1.17). Catalysed by cob(I)alamin adenosyltransferase: E1B22_04145.
(2) Adenosyl cobyrinate a,c diamide <=> Adenosyl cobyrinate hexaamide. Adenosyl cobyrinate a,c diamide + 4 L-Glutamine + 4 ATP + 4 H2O <=> Adenosyl cobyrinate hexaamide + 4 L-Glutamate + 4 Orthophosphate + 4 ADP (R05225, EC 6.3.5.10). Catalysed by adenosylcobyric acid synthase: E1B22_12335.
(3) Adenosyl cobyrinate hexaamide <=> Adenosyl cobinamide. ATP + Adenosyl cobyrinate hexaamide + (R)-1-Aminopropan-2-ol <=> ADP + Orthophosphate + Adenosyl cobinamide (R07302, EC 6.3.1.10). Catalysed by adenosylcobinamide-phosphate synthase: cobD (E1B22_12305).
(4) Adenosyl cobinamide <=> Adenosyl cobinamide phosphate. Reaction R05221 or R06558. No gene is listed for this step.
  Alternative to steps 3-4: Adenosyl cobyrinate hexaamide <=> Adenosyl cobinamide phosphate. Adenosyl cobyrinate hexaamide + D-1-Aminopropan-2-ol O-phosphate + ATP <=> Adenosyl cobinamide phosphate + ADP + Orthophosphate (R06529, EC 6.3.1.10). Catalysed by adenosylcobinamide-phosphate synthase: cobD.
(5) Adenosyl cobinamide phosphate <=> Adenosine-GDP-cobinamide. Reaction R05222. No gene is listed for this step.
(6) New starting compound: Dimethylbenzimidazole <=> N1-(5-Phospho-alpha-D-ribosyl)-5,6-dimethylbenzimidazole. Nicotinate D-ribonucleotide + Dimethylbenzimidazole <=> Nicotinate + N1-(5-Phospho-alpha-D-ribosyl)-5,6-dimethylbenzimidazole + H+ (R04148, EC 2.4.2.21). Catalysed by nicotinate-nucleotide--dimethylbenzimidazole phosphoribosyltransferase: E1B22_12310, E1B22_12510.
(7) N1-(5-Phospho-alpha-D-ribosyl)-5,6-dimethylbenzimidazole <=> alpha-Ribazole. Reaction R04594. No gene is listed for this step.
(8) Adenosine-GDP-cobinamide + alpha-Ribazole <=> Cobamide coenzyme. Cobamide coenzyme + GMP <=> Adenosine-GDP-cobinamide + alpha-Ribazole (R05223, EC 2.7.8.26). Catalysed by adenosylcobinamide-GDP ribazoletransferase: E1B22_01405.

[Adenine ribonucleotide degradation, AMP => Urate (module M00958, partly present)]
(1) AMP <=> IMP. Reaction R00181. No gene is listed for this step.
(2) IMP <=> Inosine. IMP + H2O <=> Inosine + Orthophosphate (R01126, EC 3.1.3.5). Catalysed by 5'/3'-nucleotidase: surE (E1B22_09125).
(3) From the substrate of step 1: AMP <=> Adenosine. AMP + H2O <=> Adenosine + Orthophosphate (R00183, EC 3.1.3.5). Catalysed by 5'/3'-nucleotidase: surE.
(4) Adenosine <=> Inosine. Adenosine + H2O <=> Inosine + Ammonia (R01560, EC 3.5.4.4). Catalysed by purine-nucleoside/S-methyl-5'-thioadenosine phosphorylase / adenosine deaminase: E1B22_08055.
(5) Inosine <=> Hypoxanthine. Inosine + Orthophosphate <=> Hypoxanthine + alpha-D-Ribose 1-phosphate (R01863, EC 2.4.2.1). Catalysed by purine-nucleoside/S-methyl-5'-thioadenosine phosphorylase / adenosine deaminase: E1B22_08055.
(6) Hypoxanthine <=> Xanthine. Hypoxanthine + NAD+ + H2O <=> Xanthine + NADH + H+ (R01768, EC 1.17.1.4). Catalysed by xanthine dehydrogenase YagS FAD-binding subunit: E1B22_10620; xanthine dehydrogenase YagT iron-sulfur-binding subunit: E1B22_10630.
(7) Xanthine <=> Urate. Xanthine + NAD+ + H2O <=> Urate + NADH + H+ (R02103, EC 1.17.1.4). Catalysed by xanthine dehydrogenase YagS FAD-binding subunit: E1B22_10620; xanthine dehydrogenase YagT iron-sulfur-binding subunit: E1B22_10630.

[Shikimate pathway, phosphoenolpyruvate + erythrose-4P => chorismate (module M00022, partly present)]
(1) Phosphoenolpyruvate + D-Erythrose 4-phosphate <=> 2-Dehydro-3-deoxy-D-arabino-heptonate 7-phosphate. Reaction R01826. No gene is listed for this step.
(2) 2-Dehydro-3-deoxy-D-arabino-heptonate 7-phosphate <=> 3-Dehydroquinate. 2-Dehydro-3-deoxy-D-arabino-heptonate 7-phosphate <=> 3-Dehydroquinate + Orthophosphate (R03083, EC 4.2.3.4). Catalysed by shikimate kinase / 3-dehydroquinate synthase: aroB (E1B22_04680).
(3) 3-Dehydroquinate <=> 3-Dehydroshikimate. 3-Dehydroquinate <=> 3-Dehydroshikimate + H2O (R03084, EC 4.2.1.10). Catalysed by 3-dehydroquinate dehydratase II: aroQ (E1B22_04675).
(4) 3-Dehydroshikimate <=> Shikimate. Shikimate + NADP+ <=> 3-Dehydroshikimate + NADPH + H+ (R02413, EC 1.1.1.25). Catalysed by shikimate dehydrogenase: E1B22_04690.
(5) Shikimate <=> Shikimate 3-phosphate. ATP + Shikimate <=> ADP + Shikimate 3-phosphate (R02412, EC 2.7.1.71). Catalysed by shikimate kinase / 3-dehydroquinate synthase: aroB.
(6) Shikimate 3-phosphate <=> 5-O-(1-Carboxyvinyl)-3-phosphoshikimate. Phosphoenolpyruvate + Shikimate 3-phosphate <=> Orthophosphate + 5-O-(1-Carboxyvinyl)-3-phosphoshikimate (R03460, EC 2.5.1.19). Catalysed by 3-phosphoshikimate 1-carboxyvinyltransferase: aroA (E1B22_04695).
(7) 5-O-(1-Carboxyvinyl)-3-phosphoshikimate <=> Chorismate. Reaction R01714. No gene is listed for this step.

[De novo pyrimidine biosynthesis, glutamine (+ PRPP) => UMP (module M00051, partly present)]
(1) L-Glutamine <=> Carbamoyl phosphate. 2 ATP + L-Glutamine + HCO3- + H2O <=> 2 ADP + Orthophosphate + L-Glutamate + Carbamoyl phosphate (R00575, EC 6.3.5.5). Catalysed by carbamoyl-phosphate synthase large subunit: carB (E1B22_01760); carbamoyl-phosphate synthase small subunit: carA (E1B22_01765).
(2) Carbamoyl phosphate <=> N-Carbamoyl-L-aspartate. Reaction R01397. No gene is listed for this step.
(3) N-Carbamoyl-L-aspartate <=> (S)-Dihydroorotate. (S)-Dihydroorotate + H2O <=> N-Carbamoyl-L-aspartate (R01993, EC 3.5.2.3). Catalysed by dihydroorotase: E1B22_01770.
(4) (S)-Dihydroorotate <=> Orotate. (S)-Dihydroorotate + NAD+ <=> Orotate + H+ + NADH (R01869, EC 1.3.1.14). Catalysed by dihydroorotate dehydrogenase electron transfer subunit: E1B22_01755; dihydroorotate dehydrogenase (NAD+) catalytic subunit: E1B22_01750.
